Cardiolipin Biosynthesis CL(14:0/14:1(9Z)/14:1(11Z)/30:0) (SMP0007631, PW008489)

Organism: Saccharomyces cerevisiae
Category: Metabolite Pathway / Metabolic

Description
The biosynthesis of cardiolipin (CL) begins in the endoplasmic reticulum. Glycerone phosphate interacts with an NADPH resulting in the release of NADP and glycerol 3-phosphate. Glycerol 3-phosphate reacts with glycerol-3-phosphate O-acyltransferase resulting in the release of 1-acyl-sn-glycerol 3-phosphate (lysophosphatidic acid or LysoPA). The resulting compound reacts with an acyl-CoA via lysophosphatidate acyltransferase, resulting in the release of a phosphatidic acid (PA or 1,2-diacyl-sn-glycerol 3-phosphate). Phosphatidic acid is transported to the mitochondrial outer membrane. Once in, it gets transported into the mitochondrial inner membrane. The phosphatidic acid reacts with cytidine triphosphate through a phosphatidate cytidyltransferase resulting in the release of a CDP-diacylglycerol (CDP-DG). The resulting compound reacts with a glycerol 3-phosphate through a CDP-diacylglycerol-glycerol-3-phosphate 3-phosphatidyltransferase resulting in the release of cytidine monophosphate and phosphatidylglycerophosphate (PGP). PGP reacts with phosphatidylglycerophosphatase GEP4 resulting in the release of phosphatidylglycerol (PG). PG reacts with a CDP-DG through a cardiolipin synthase resulting in the release of CL and cytidine monophosphate. Cardiolipin remodelling begins with the removal of an acyl chain to form 1-monolysocardiolipin (1-MLCL) via the lipase Cld1p. This is followed by the enzyme Taz1p transferring an acyl chain from a phospholipid (e.g. phosphatidylcholine) to reform cardiolipin.

Reactions
1. Hydrogen Ion + Glycerone phosphate + NADPH => NADP + Glycerol 3-phosphate
2. (2E)-Hexadecenoyl-CoA + Glycerol 3-phosphate => Coenzyme A + 1-palmitoylglycerol 3-phosphate; catalysed by Glycerol-3-phosphate O-acyltransferase (GPT2, SCT1)
3. Palmityl-CoA + 1-palmitoylglycerol 3-phosphate => Coenzyme A + PA(14:0/14:1(9Z)); catalysed by oleoyl-CoA: lysophosphatidate acyltransferase (LOA1, ALE1, TGL4, SLC1, TGL5)
4. Transport: PA(14:0/14:1(9Z)) [Mitochondrial Outer Membrane] => PA(14:0/14:1(9Z)) [Inner Membrane]; transporter: Ups1/Mdm35p heterodimer (UPS1, MDM35)
5. Transport: PA(14:0/14:1(9Z)) [Endoplasmic Reticulum] => PA(14:0/14:1(9Z)) [Mitochondrial Outer Membrane]; transporter: ERMES COMPLEX (MMM1, MDM12, MDM10, MDM34)
6. PA(14:0/14:1(9Z)) + Cytidine triphosphate + Hydrogen Ion => CDP-DG(14:0/14:1(9Z)) + Pyrophosphate; catalysed by Phosphatidate cytidylyltransferase (CDS1, TAM41); EC 2.7.7.41
7. CDP-DG(14:0/14:1(9Z)) + Glycerol 3-phosphate => Cytidine monophosphate + PGP(16:0/16:0) + Hydrogen Ion; catalysed by CDP-diacylglycerol--glycerol-3-phosphate 3-phosphatidyltransferase (PGS1); EC 2.7.8.5
8. Water + PGP(16:0/16:0) => PG(16:0/16:0) + Phosphate; catalysed by Phosphatidylglycerophosphatase GEP4, mitochondrial (GEP4); EC 3.1.3.27
9. PG(16:0/16:0) + CDP-DG(14:1(11Z)/30:0) => Cytidine monophosphate + Hydrogen Ion + CL(14:0/14:1(9Z)/14:1(11Z)/30:0); catalysed by Cardiolipin synthase (CMP-forming) (CRD1); EC 2.7.8.41
10. CL(14:0/14:1(9Z)/14:1(11Z)/30:0) => CL(14:0/14:1(9Z)/14:1(11Z)/30:0) (the change is not specified)
11. CL(14:0/14:1(9Z)/14:1(11Z)/30:0) => 1-MLCL(0:0/16:0/16:0/16:0); catalysed by lipase Cldp1 (CENPK1137D_3078)
12. 1-MLCL(0:0/16:0/16:0/16:0) => 2-MLCL(16:0/16:0/16:0/0:0)
13. 2-MLCL(16:0/16:0/16:0/0:0) => 2-MLCL(16:0/16:0/16:0/0:0) (the change is not specified)
14. 2-MLCL(16:0/16:0/16:0/0:0) => CL(14:0/14:1(9Z)/14:1(11Z)/30:0); catalysed by transacylase Taz1p (CENPK1137D_1833)

Proteins
Glycerol-3-phosphate O-acyltransferase 2 (GPT2, P36148); Glycerol-3-phosphate O-acyltransferase 1 (SCT1, P32784); acyl-CoA:lyso-phospholipid acyltransferase (ALE1, Q08548); Probable 1-acyl-sn-glycerol-3-phosphate acyltransferase (SLC1, P33333); Lipase 4 (TGL4, P36165); Lysophosphatidic acid:oleoyl-CoA acyltransferase 1 (LOA1, Q06508); Lipase 5 (TGL5, Q12043); CDP-diacylglycerol--glycerol-3-phosphate 3-phosphatidyltransferase (PGS1, P25578); Phosphatidate cytidylyltransferase, mitochondrial (TAM41, P53230); Phosphatidylglycerophosphatase GEP4, mitochondrial (GEP4, P38812); Protein UPS1, mitochondrial (UPS1, Q05776); Mitochondrial distribution and morphology protein 34 (MDM34, P53083); Phosphatidate cytidylyltransferase (CDS1, P38221); Mitochondrial distribution and morphology protein 35 (MDM35, O60200); Maintenance of mitochondrial morphology protein 1 (MMM1, P41800); Mitochondrial distribution and morphology protein 10 (MDM10, P18409); Mitochondrial distribution and morphology protein 12 (MDM12, Q92328); Cardiolipin synthase (CMP-forming) (CRD1, Q07560); lipase Cldp1 (CENPK1137D_3078, N1P9W4); transacylase Taz1p (CENPK1137D_1833, N1NWI7)

Metabolites
(2E)-Hexadecenoyl-CoA; 1-MLCL(0:0/16:0/16:0/16:0); 1-palmitoylglycerol 3-phosphate; 2-MLCL(16:0/16:0/16:0/0:0); CDP-DG(14:0/14:1(9Z)); CDP-DG(14:1(11Z)/30:0); CL(14:0/14:1(9Z)/14:1(11Z)/30:0); Coenzyme A; Cytidine monophosphate; Cytidine triphosphate; Glycerol 3-phosphate; Glycerone phosphate; Hydrogen Ion; NADP; NADPH; PA(14:0/14:1(9Z)); PG(16:0/16:0); PGP(16:0/16:0); Palmityl-CoA; Phosphate; Pyrophosphate; Water

References
PMID 8196651, PMID 7961476, PMID 15210723, PMID 7476212, PMID 8789261, PMID 9169874, PMID 11544256, PMID 8196765, PMID 24374639, PMID 7608137, PMID 1332308, PMID 8972579, PMID 8203164